One subsystem of AGORA2 Cutibacterium acnes PRP 38, a genome-scale metabolic model of Cutibacterium acnes PRP 38, version 2.01: 10 reactions and 19 genes.

reaction | equation | compartment | EC | gene rule | PMID
3, 4-Dihydroxyphenylethyleneglycol:NAD+ Oxidoreductase | 3,4-Dihydroxymandelaldehyde + H+ + NADH ⇌ 3,4-Dihydroxyphenylethyleneglycol + NAD+ | cytosol | 1.1.1.1 | TICEST70_RS02720 or TICEST70_RS07400 or TICEST70_RS08970 or WP_002523864.1 or TICEST70_RS05080 or WP_002523156.1 | -
2-hydroxyhepta-2,4-diene-1,7-dioate isomerase | 2-Hydroxyhepta-2-4-dienedioate ⇌ 2-Oxohept-3-ene-1,7-dioate | cytosol | 4.1.1.68 | WP_002516499.1 | -
Arogenate dehydrogenase (NAD+) | L-Arogenate + NAD+ ⇌ CO2 + NADH + L-tyrosine | cytosol | 1.3.1.43 | 1136877.3.1960_22.peg | -
Arogenate dehydrogenase (NADP+) | L-Arogenate + NADP+ ⇌ CO2 + NADPH + L-tyrosine | cytosol | 1.3.1.78 | TICEST70_RS02060 | -
Tyrosine Transaminase | 2-Oxoglutarate + L-tyrosine ⇌ 3-(4-hydroxyphenyl)pyruvate + L-glutamate | cytosol | 2.6.1.1, 2.6.1.5, 2.6.1.57, 2.6.1.9 | 1136877.3.1609_21.peg or 1136877.3.1610_21.peg or 1136877.3.1902_20.peg or 1136877.3.761_17.peg | -
4-Hydroxyphenylpyruvate:oxygen oxidoreductase (decarboxylating) | 2 3-(4-hydroxyphenyl)pyruvate + O2 → 2 4-hydroxyphenylacetate + 2 CO2 | cytosol | - | WP_002516994.1 | -
3-Maleylpyruvate cis-trans-isomerase | Maleylpyruvate ⇌ 3-Fumarylpyruvate | cytosol | - | WP_002524160.1 | -
PrephenateNADP+ oxidoreductase(decarboxylating) | NADP+ + Prephenate → 3-(4-hydroxyphenyl)pyruvate + CO2 + NADPH | cytosol | 1.3.1.13 | WP_075204478.1 | -
ATP:[protein]-L-tyrosine O-phosphotransferase (receptor-type) | ATP + H+ + Protein tyrosine ⇌ Protein Tyrosine Phosphate + ADP | cytosol | - | TICEST70_RS07730 or WP_002515030.1 | -
Catechol O-Methyltransferase | S-Adenosyl-L-methionine + Tyramine → N-methyltyraminium + S-Adenosyl-L-homocysteine + H+ | cytosol | 2.1.1.6 | TICEST70_RS05575 | -

Subsystem: Tyrosine metabolism